1806053.29 (emmamglass/PATHGENN): Glycerolipid metabolism
Organism: Corynebacterium diphtheriae bv. mitis
8 reactions and 16 genes.
The model file names no subsystems; reactions are grouped by the subsystem or pathway that their identifiers have in BiGG, VMH, KEGG or MetaCyc, so a group may be only a fragment of its pathway.
Gene identifiers with a prefix, such as camg:CAMM_01810, appear to be sequence matches in KEGG and can belong to other species.

reaction | equation | compartment | EC | gene rule | PMID
Acyl-Coa:1,2-Diacyl-Sn-Glycerol O-Acyltransferase | Triglyceride + CoA <-> 1,2-Diacyl-sn-glycerol + Acyl-CoA | cytosol | 2.3.1.20 | camg:CAMM_01810 or cdh:CDB402_2058 or caqu:CAQU_11905 or goq:ACH46_01160 or cmv:CMUST_11795 | -
ATP:1,2-diacylglycerol 3-phosphotransferase | ATP + 1,2-Diacyl-sn-glycerol <-> ADP + H+ + 1,2-diacyl-sn-glycerol 3-phosphate | cytosol | 2.7.1.107 | mgry:MSR1_35020 or bcn:Bcen_1660 | -
Diacylglycerol Acylhydrolase | H2O + 1,2-Diacyl-sn-glycerol <-> Carboxylic acid + H+ + Glyceride | cytosol | 3.1.1.3, 3.1.1.79 | cuj:CUL131002_1848 or cda:CDHC04_0083 | -
Monoacylglycerol Acylhydrolase | Glyceride + H2O <-> Carboxylic acid + H+ + Glycerol | cytosol | 3.1.1.23, 3.1.1.79 | ddh:Desde_0378 or sru:SRU_1831 | -
Glycerol:Nad+ 2-Oxidoreductase | NAD + Glycerol <-> NADH + H+ + Glycerone | cytosol | 1.1.1.6 | cds:CDC7B_1852 | -
ATP:glycerol 3-phosphotransferase | ATP + Glycerol <-> ADP + H+ + Glycerol-3-phosphate | cytosol | 2.7.1.30 | cdp:CD241_2125 | -
Sn-Glycerol-3-Phosphate Phosphohydrolase | Glycerol-3-phosphate + H2O -> Glycerol + Phosphate | cytosol | 3.1.3.21 | cdh:CDB402_1088 or vpn:A21D_00453 or gom:D7316_01316 | -
Triacylglycerol acylhydrolase | H2O + Triglyceride <-> 1,2-Diacyl-sn-glycerol + Fatty acid + H+ | cytosol | 3.1.1.3 | cuj:CUL131002_1848 or cda:CDHC04_0083 | -